A KEGG organism pathway
Organism: Campylobacter fetus subsp. fetus 82-40 (Prokaryotes > Bacteria > Campylobacterota > Campylobacter)
Genes are placed on KEGG's reference pathway by orthology. The organism may not use every step.

## Reactions
- Phenol => 4-Hydroxybenzoate. 4-Hydroxybenzoate <=> Phenol + CO2 (R01238, EC 4.1.1.61). Catalysed by flavin prenyltransferase: CFF8240_1662.
- Benzonitrile => Benzoate. Benzonitrile + 2 H2O <=> Benzoate + Ammonia (R05591, EC 3.5.5.1). Catalysed by nitrilase: CFF8240_0615.

This pathway is Aminobenzoate degradation - Campylobacter fetus subsp. fetus 82-40.
KEGG pathway cff00627
Class: Metabolism > Xenobiotics biodegradation and metabolism
